Peptidoglycan Metabolism in Mediterraneibacter gnavus ATCC 29149
Subsystem of Ruminococcus gnavus ATCC 29149 (cgj-tang/MAMBO_MCMC_run), a genome-scale metabolic model of Mediterraneibacter gnavus ATCC 29149. It holds 4 reactions and 3 genes.
The model file names no subsystems; reactions are grouped by the subsystem or pathway that their identifiers have in BiGG, VMH, KEGG or MetaCyc, so a group may be only a fragment of its pathway.

1. glutamine synthetase (uaaAgld) (GLNSP1), EC 6.3.1.2
   ATP + Ammonium + Undecaprenyl-diphospho-N-acetylmuramoyl-(N-acetylglucosamine)-L-alanyl-D-glutamyl-L-lysyl-D-alanyl-D-alanine => ADP + H+ + phosphate + Undecaprenyl-diphospho-N-acetylmuramoyl-(N-acetylglucosamine)-L-alanyl-D-glutaminyl-L-lysyl-D-alanyl-D-alanine  (cytosol)
   Genes: 0000000.0.peg.821 [g325]

2. phospho-N-acetylmuramoyl-pentapeptide-transferase (gamma-glutamate) (PAPPT2), EC 2.7.8.13
   UDP-N-acetylmuramoyl-L-alanyl-gamma-D-glutamyl-L-lysyl-D-alanyl-D-alanine + Undecaprenyl phosphate => Undecaprenyl-diphospho-N-acetylmuramoyl-L-alanyl-gamma-D-glutamyl-L-lysyl-D-alanyl-D-alanine + UMP  (cytosol)
   Genes: 0000000.0.peg.2825 [g492]

3. UDP-N-acetylglucosamine-N-acetylmuramyl-(pentapeptide)pyrophosphoryl-undecaprenol N-acetylglucosamine transferase (UAGPT2), EC 2.4.1.227
   Undecaprenyl-diphospho-N-acetylmuramoyl-L-alanyl-gamma-D-glutamyl-L-lysyl-D-alanyl-D-alanine + UDP-N-acetyl-alpha-D-glucosamine(2-) => H+ + Undecaprenyl-diphospho-N-acetylmuramoyl-(N-acetylglucosamine)-L-alanyl-gamma-D-glutamyl-L-lysyl-D-alanyl-D-alanine + UDP  (cytosol)
   Genes: 0000000.0.peg.2750 [g635]

4. glutamine synthetase (uaaGgla) (GLNSP2), EC 6.3.1.2
   ATP + Ammonium + Undecaprenyl-diphospho-N-acetylmuramoyl-(N-acetylglucosamine)-L-alanyl-gamma-D-glutamyl-L-lysyl-D-alanyl-D-alanine => ADP + H+ + phosphate + Undecaprenyl-diphospho-N-acetylmuramoyl-(N-acetylglucosamine)-L-alanyl-D-isoglutaminyl-L-lysyl-D-alanyl-D-alanine  (cytosol)
   Genes: 0000000.0.peg.821 [g325]

Genes: 0000000.0.peg.821, 0000000.0.peg.2825, 0000000.0.peg.2750